Organism: Homo sapiens
Category: Metabolite Pathway / Metabolic

Summary
A triglyceride (TG, triacylglycerol, TAG, or triacylglyceride) is an ester derived from glycerol and three fatty acids. Triglycerides are the main constituents of body fat in humans and other animals, as well as vegetable fat. They are also present in the blood to enable the bidirectional transference of adipose fat and blood glucose from the liver, and are a major component of human skin oils. (Wikipedia) De novo biosynthesis of triglycerides is also known as the phosphatidic acid pathway, and it is mainly associated with the liver and adipose tissue. All membrane-localized enzymes are coloured dark green in the image. First, dihydroxyacetone phosphate (or glycerone phosphate) from glycolysis is used by the cytosolic enzyme glycerol-3-phosphate dehydrogenase [NAD(+)] to synthesize sn-glycerol 3-phosphate. Second, the mitochondrial outer membrane enzyme glycerol-3-phosphate acyltransferase esterifies an acyl-group to the sn-1 position of sn-glycerol 3-phosphate to form 1-acyl-sn-glycerol 3-phosphate (lysophosphatidic acid or LPA). The next three steps are localized to the endoplasmic reticulum membrane. The enzyme 1-acyl-sn-glycerol-3-phosphate acyltransferase converts LPA into phosphatidic acid (1,2-diacyl-sn-glycerol 3-phosphate) by esterifying an acyl-group to the sn-2 position of the glycerol backbone. Next, magnesium-dependent phosphatidate phosphatase catalyzes the conversion of phosphatidic acid into diacylglycerol. Last, the enzyme diacylglycerol O-acyltransferase synthesizes triacylglycerol from diacylglycerol and a fatty acyl-CoA.

Proteins
1-acyl-sn-glycerol-3-phosphate acyltransferase alpha (AGPAT1, Q99943); Diacylglycerol O-acyltransferase 1 (DGAT1, O75907); Glycerol-3-phosphate acyltransferase 1, mitochondrial (GPAM, Q9HCL2); Glycerol-3-phosphate dehydrogenase [NAD(+)], cytoplasmic (GPD1, P21695); Phosphatidate phosphatase LPIN1 (LPIN1, Q14693)

Metabolites
Coenzyme A; DG(18:0/16:0/0:0); Dihydroxyacetone phosphate; Eicosanoyl-CoA; Glycerol 3-phosphate; Hydrogen Ion; LPA(18:0/0:0); NAD; NADH; PA(18:0/16:0); Palmityl-CoA; Phosphate; Stearoyl-CoA; TG(18:0/16:0/20:0); Water

Reactions and transport
1. NADH + Dihydroxyacetone phosphate + Hydrogen Ion => NAD + Glycerol 3-phosphate; catalysed by Glycerol-3-phosphate dehydrogenase [NAD(+)], cytoplasmic (GPD1)
2. Stearoyl-CoA + Glycerol 3-phosphate => Coenzyme A + LPA(18:0/0:0); catalysed by Glycerol-3-phosphate acyltransferase 1, mitochondrial (GPAM)
3. LPA(18:0/0:0) + Palmityl-CoA => Coenzyme A + PA(18:0/16:0); catalysed by 1-acyl-sn-glycerol-3-phosphate acyltransferase alpha (AGPAT1)
4. Water + PA(18:0/16:0) => Phosphate + DG(18:0/16:0/0:0); catalysed by Phosphatidate phosphatase LPIN1 (LPIN1)
5. Eicosanoyl-CoA + DG(18:0/16:0/0:0) => Coenzyme A + TG(18:0/16:0/20:0); catalysed by Diacylglycerol O-acyltransferase 1 (DGAT1)

Linked pathways
Glycolysis via Dihydroxyacetone phosphate

References
PMID 18238778, PMID 21873652, PMID 16214399, PMID 8944226, PMID 24549054, PMID 7772607, PMID 14702039, PMID 17974005

Pathway: De Novo Triacylglycerol Biosynthesis TG(18:0/16:0/20:0) (SMP0018288, PW019163)